Alternate carbon metabolism in Saccharomyces cerevisiae S288C
Subsystem of Model Exported from COBRA Toolbox (hongzhonglu/yeast_GEM_multi_omics_analysis), a genome-scale metabolic model of Saccharomyces cerevisiae S288C. It holds 12 reactions and 5 genes.

- D-arabinose + NAD -> D-arabinono-1,4-lactone + H+ + NADH in the cytoplasm. D-arabinose 1-dehydrogenase (NAD), encoded by ARA2 [YMR041C].
- H2O + 4-nitrophenyl phosphate <-> H+ + phosphate + 4-nitrophenol in the cytoplasm. 4-nitrophenyl phosphate phosphohydrolase, encoded by PHO13 [YDL236W]. added after new annotation (PR #142)
- H2O + NAD + trans-3-Chloroallyl aldehyde <-> 2 H+ + NADH + trans-3-Chloroacrylic acid in the cytoplasm. Fatty aldehyde dehydrogenase HFD1 (EC 1.2.1.3), encoded by HFD1 [YMR110C]. added after new annotation (PR #142) | model.S(942,3664) curated (PR #222) | model.S(947,3664) curated (PR #222)
- H2O + NAD + cis-3-Chloroallyl aldehyde <-> 2 H+ + NADH + cis-3-Chloroacrylic acid in the cytoplasm. Fatty aldehyde dehydrogenase HFD1 (EC 1.2.1.3), encoded by HFD1 [YMR110C]. added after new annotation (PR #142) | model.S(942,3665) curated (PR #222) | model.S(947,3665) curated (PR #222)
- H2O + NAD + Chloroacetaldehyde <-> 2 H+ + NADH + Chloroacetic acid in the cytoplasm. Chloroacetaldehyde:NAD+ oxidoreductase, encoded by HFD1 [YMR110C]. added after new annotation (PR #142) | model.S(601,3666) curated (PR #222)
- H2O + NAD + Perillyl aldehyde <-> 2 H+ + NADH + Perillic acid in the cytoplasm. Aldehyde:NAD+ oxidoreductase, encoded by HFD1 [YMR110C]. added after new annotation (PR #142) | model.S(601,3667) curated (PR #222)
- H2O + methyl alpha-D-glucopyranoside <-> D-glucose + methanol in the cytoplasm. beta-glucosidase (methyl-alpha-D-glucoside), no gene assigned.
- D-arabinose + H+ + NADPH -> NADP(+) + D-arabinitol in the cytoplasm. arabinose reductase (D-arabinose), no gene assigned. added after the Biolog update (PR #149); D-arabinose_C Source
- D-arabinose + NADP(+) -> D-arabinono-1,4-lactone + H+ + NADPH in the cytoplasm. D-arabinose 1-dehydrogenase (NADP), encoded by ARA1 [YBR149W].
- acetate + H+ + Hydroquinone -> H2O + 4-hydroxyphenyl acetate in the cytoplasm. Carboxylic ester hydrolases, no gene assigned. metabolites observed in metabolomics data (PR #156)
- H+ + 3-oxopropanoate -> acetaldehyde + carbon dioxide in the cytoplasm. 3-oxopropanoate carboxy-lyase, no gene assigned. metabolites observed in metabolomics data (PR #156)
- ATP + D-ribulose <-> ADP + D-ribulose 5-phosphate + H+ in the cytoplasm. D-ribulokinase, encoded by YDR109C. New rxns from databases curation (PR #304)